UTEX (1) (iGEM-IISERP/Dry-Lab-2021): Streptomycin biosynthesis
Organism: an organism or community that the file does not name
6 reactions and 9 genes.
The model file names no subsystems; reactions are grouped by the subsystem or pathway that their identifiers have in BiGG, VMH, KEGG or MetaCyc, so a group may be only a fragment of its pathway.

- ATP + D-Glucose -> ADP + D-glucose-6-phosphate in the cytoplasm. ATP:D-glucose 6-phosphotransferase (EC 2.7.1.1), encoded by M744_01930.
- H2O + Inositol 3-phosphate -> Phosphate + H+ + L-Inositol in the cytoplasm. 1D-myo-Inositol 3-phosphate phosphahydrolase (EC 3.1.3.25), encoded by M744_03265.
- Glucose-1-phosphate + TTP -> PPi + dTDPglucose in the cytoplasm. dTTP:alpha-D-glucose-1-phosphate thymidylyltransferase (EC 2.7.7.24), encoded by M744_02790 or M744_05875.
- dTDPglucose -> H2O + dTDP-4-oxo-6-deoxy-D-glucose in the cytoplasm. dTDPglucose 4,6-hydro-lyase (EC 4.2.1.46), encoded by M744_10910 or M744_05880.
- dTDP-4-oxo-6-deoxy-D-glucose -> dTDP-4-oxo-L-rhamnose in the cytoplasm. dTDP-4-dehydro-6-deoxy-D-glucose 3,5-epimerase (EC 5.1.3.13), encoded by M744_02810 or M744_05890.
- H+ + NADPH + dTDP-4-oxo-L-rhamnose -> NADP + dTDP-rhamnose in the cytoplasm. dTDP-6-deoxy-L-mannose:NADP+ 4-oxidoreductase (EC 1.1.1.133), encoded by M744_05885.